UTP and CTP dephosphorylation I in an organism or community that the file does not name
Subsystem of GCA_000010425.1 (dienerlab/2026_strain_course), a genome-scale metabolic model of an organism or community that the file does not name. It holds 19 reactions and 6 genes.

1. ATP phosphohydrolase (protein-secreting), EC 7.1.2.2
   H2O + ATP → Phosphate + H+ + ADP  (cytosol)
   Genes: AP009256_1_1484 or AP009256_1_1642 or AP009256_1_199

2. Adenosine 5'-monophosphate phosphohydrolase, EC 3.1.3.5
   H2O + AMP → Phosphate + Adenosine  (cytosol)
   Genes: AP009256_1_1597

3. Cytidine-5'-monophosphate phosphohydrolase, EC 3.1.3.5
   H2O + CMP → Phosphate + Cytidine  (cytosol)
   Genes: AP009256_1_1597

4. UTP:ammonia ligase(ADP-forming), EC 6.3.4.2
   ATP + NH3 + UTP → Phosphate + 2 H+ + ADP + CTP  (cytosol)
   Genes: AP009256_1_732

5. UTP:L-glutamine amido-ligase (ADP-forming), EC 6.3.4.2
   H2O + ATP + L-Glutamine + UTP → Phosphate + 2 H+ + ADP + L-Glutamate + CTP  (cytosol)
   Genes: AP009256_1_732

6. Uridine 5'-monophosphate phosphohydrolase, EC 3.1.3.5
   H2O + UMP → Phosphate + Uridine  (cytosol)
   Genes: AP009256_1_1597

7. Inosine 5'-monophosphate phosphohydrolase, EC 3.1.3.5
   H2O + IMP → Phosphate + Inosine  (cytosol)
   Genes: AP009256_1_1597

8. Guanosine 5'-monophosphate phosphohydrolase, EC 3.1.3.5
   H2O + GMP → Phosphate + Guanosine  (cytosol)
   Genes: AP009256_1_1597

9. Thymidylate 5'-phosphohydrolase, EC 3.1.3.5
   H2O + dTMP → Phosphate + Thymidine  (cytosol)
   Genes: AP009256_1_1597

10. dCDP nucleotidohydrolase, EC 3.6.1.9, 3.6.1.12, 3.6.1.65
   H2O + dCDP → Phosphate + 2 H+ + dCMP  (cytosol)
   Genes: AP009256_1_1469

11. 2'-Deoxycytidine 5'-monophosphate phosphohydrolase, EC 3.1.3.5
   H2O + dCMP → Phosphate + Deoxycytidine  (cytosol)
   Genes: AP009256_1_1597

12. 2'-Deoxyguanosine 5'-monophosphate phosphohydrolase, EC 3.1.3.5
   H2O + dGMP → Phosphate + Deoxyguanosine  (cytosol)
   Genes: AP009256_1_1597

13. 2'-Deoxyadenosine 5'-monophosphate phosphohydrolase, EC 3.1.3.5
   H2O + dAMP → Phosphate + Deoxyadenosine  (cytosol)
   Genes: AP009256_1_1597

14. 2'-Deoxyuridine 5'-monophosphate phosphohydrolase, EC 3.1.3.5
   H2O + dUMP → Phosphate + Deoxyuridine  (cytosol)
   Genes: AP009256_1_1597

15. Nicotinamide ribonucleotide phosphohydrolase, EC 3.1.3.5
   H2O + Nicotinamide ribonucleotide → Phosphate + N-Ribosylnicotinamide  (cytosol)
   Genes: AP009256_1_1597

16. Xanthosine 5'-phosphate phosphohydrolase, EC 3.1.3.5
   H2O + XMP → Phosphate + Xanthosine  (cytosol)
   Genes: AP009256_1_1597

17. Nicotinate D-ribonucleotide phosphohydrolase, EC 3.1.3.5
   H2O + Nicotinate ribonucleotide → Phosphate + Nicotinate D-ribonucleoside  (cytosol)
   Genes: AP009256_1_1597

18. 5'-ribonucleotide phosphohydrolase, EC 3.1.3.5
   H2O + 5'-Ribonucleotide → Phosphate + H+ + Ribonucleoside  (cytosol)
   Genes: AP009256_1_1597

19. 5'-nucleotidase (dIMP), EC 3.1.3.5
   H2O + dIMP → Phosphate + Deoxyinosine  (cytosol)
   Genes: AP009256_1_1597

Genes: AP009256_1_1484, AP009256_1_1642, AP009256_1_199, AP009256_1_1597, AP009256_1_732, AP009256_1_1469